Cell wall biosynthesis in Roseburia nov ERR1022344
Subsystem of AGORA2 Roseburia nov ERR1022344, a genome-scale metabolic model of Roseburia nov ERR1022344, version 2.01. It holds 52 reactions and 29 genes.

1. CDP-glycerol polyglycerophosphate glycerophosphotransferase
   N-Acetyl-beta-D-mannosaminyl-1,4-N-acetyl-D- glucosaminyldiphosphoundecaprenol + 45 CDPglycerol <-> 45 CMP + 45 H+ + Prenol-45n teichoic acid  (cytosol)

2. D-alanine-polyphosphoribitol ligase
   45 D-alanine + 45 ATP + Prenol-45n teichoic acid -> 45 AMP + 45 H2O + 45 Diphosphate + Prenol-45n teichoic acid-alanine substituted  (cytosol)
   Genes: unknown gene and ERR1022344.contigs.RAST.CDS.1140 and ERR1022344.contigs.RAST.CDS.1142 and ERR1022344.contigs.RAST.CDS.1139

3. Teichoic acid D-alanine substituted export
   Peptidoglycan polymer (n-1 subunits) + Prenol-45n teichoic acid-alanine substituted <-> glycerol teichoic acid (n=45), linked, D-ala substituted + Undecaprenyl phosphate  (cytosol)
   Genes: (ERR1022344.contigs.RAST.CDS.2553 or ERR1022344.contigs.RAST.CDS.1955) and ERR1022344.contigs.RAST.CDS.2552

4. UDP-N-acetylglucosamine:undecaprenylphosphate N-acetylglucosamine -1-phosphate transferase, EC 2.7.8.33
   UDP-N-acetyl-alpha-D-glucosamine(2-) + Undecaprenyl phosphate -> UMP + Undecaprenyl diphospho N-acetyl-glucosamine  (cytosol)

5. Minor teichoic acid synthesis (n=30)
   H2O + 30 UDP-N-acetyl-D-galactosamine(2-) + 30 UDPglucose <-> minor teichoic acid (acetylgalactosamine glucose phosphate, n=30) + 30 UDP + 30 UMP  (cytosol)

6. phospho-N-acetylmuramoyl-pentapeptide-transferase (gamma-glutamate), EC 2.7.8.13
   UDP-N-acetylmuramoyl-L-alanyl-gamma-D-glutamyl-L-lysyl-D-alanyl-D-alanine + Undecaprenyl phosphate -> Undecaprenyl-diphospho-N-acetylmuramoyl-L-alanyl-gamma-D-glutamyl-L-lysyl-D-alanyl-D-alanine + UMP  (cytosol)
   Genes: ERR1022344.contigs.RAST.CDS.1067

7. UDP-N-acetylglucosamine-N-acetylmuramyl-(pentapeptide)pyrophosphoryl-undecaprenol N-acetylglucosamine transferase, EC 2.4.1.227
   Undecaprenyl-diphospho-N-acetylmuramoyl-L-alanyl-gamma-D-glutamyl-L-lysyl-D-alanyl-D-alanine + UDP-N-acetyl-alpha-D-glucosamine(2-) -> H+ + Undecaprenyl-diphospho-N-acetylmuramoyl-(N-acetylglucosamine)-L-alanyl-gamma-D-glutamyl-L-lysyl-D-alanyl-D-alanine + UDP  (cytosol)
   Genes: ERR1022344.contigs.RAST.CDS.1857

8. glutamine synthetase (uaaGgla), EC 6.3.1.2
   ATP + Ammonium + Undecaprenyl-diphospho-N-acetylmuramoyl-(N-acetylglucosamine)-L-alanyl-gamma-D-glutamyl-L-lysyl-D-alanyl-D-alanine -> ADP + H+ + phosphate + Undecaprenyl-diphospho-N-acetylmuramoyl-(N-acetylglucosamine)-L-alanyl-D-isoglutaminyl-L-lysyl-D-alanyl-D-alanine  (cytosol)
   Genes: ERR1022344.contigs.RAST.CDS.554

9. phospho-N-acetylmuramoyl-pentapeptide-transferase (meso-2,6-diaminopimelate), EC 2.7.8.13
   Undecaprenyl phosphate + UDP-N-acetylmuramoyl-L-alanyl-D-glutamyl-meso-2,6-diaminopimeloyl-D-alanyl-D-alanine -> Undecaprenyl-diphospho-N-acetylmuramoyl-L-alanyl-D-glutamyl-meso-2,6-diaminopimeloyl-D-alanyl-D-alanine + UMP  (cytosol)
   Genes: ERR1022344.contigs.RAST.CDS.1067

10. UDP-N-acetylglucosamine-N-acetylmuramyl-(pentapeptide)pyrophosphoryl-undecaprenol N-acetylglucosamine transferase, EC 2.4.1.227
   UDP-N-acetyl-alpha-D-glucosamine(2-) + Undecaprenyl-diphospho-N-acetylmuramoyl-L-alanyl-D-glutamyl-meso-2,6-diaminopimeloyl-D-alanyl-D-alanine -> H+ + Undecaprenyl-diphospho-N-acetylmuramoyl-(N-acetylglucosamine)-L-ala-D-glu-meso-2,6-diaminopimeloyl-D-ala-D-ala + UDP  (cytosol)
   Genes: ERR1022344.contigs.RAST.CDS.1857

11. glutamine synthetase (uaagmda), EC 6.3.1.2
   ATP + Ammonium + Undecaprenyl-diphospho-N-acetylmuramoyl-(N-acetylglucosamine)-L-ala-D-glu-meso-2,6-diaminopimeloyl-D-ala-D-ala -> ADP + H+ + phosphate + Undecaprenyl-diphospho-N-acetylmuramoyl-(N-acetylglucosamine)-L-alanyl-D-glutaminyl-meso-2,6-diaminopimeloyl-D-alanyl-D-alanine  (cytosol)
   Genes: ERR1022344.contigs.RAST.CDS.554

12. Peptidoglycan subunit synthesis
   Peptidoglycan polymer (n-1 subunits) + H+ + Undecaprenyl-diphospho-N-acetylmuramoyl-(N-acetylglucosamine)-L-ala-D-glu-meso-2,6-diaminopimeloyl-D-ala-D-ala -> Peptidoglycan polymer (n subunits) + CO2 + Undecaprenyl diphosphate  (cytosol)
   Genes: ERR1022344.contigs.RAST.CDS.2767 or ERR1022344.contigs.RAST.CDS.511 or ERR1022344.contigs.RAST.CDS.211

13. undecaprenyl-diphosphatase, EC 3.6.1.27
   H2O + Undecaprenyl diphosphate -> H+ + phosphate + Undecaprenyl phosphate  (cytosol)
   Genes: ERR1022344.contigs.RAST.CDS.2379 or ERR1022344.contigs.RAST.CDS.1672

14. Teichoic acid glucose substituted export
   Peptidoglycan polymer (n-1 subunits) + Prenol-45n teichoic acid-glucose substituted <-> glycerol teichoic acid (n=45), linked, glucose substituted + Undecaprenyl phosphate  (cytosol)
   Genes: ERR1022344.contigs.RAST.CDS.2552 and (ERR1022344.contigs.RAST.CDS.1955 or ERR1022344.contigs.RAST.CDS.2553)

15. Teichoic acid unsubstituted export
   Peptidoglycan polymer (n-1 subunits) + Prenol-45n teichoic acid <-> glycerol teichoic acid (n=45), linked, unsubstituted + Undecaprenyl phosphate  (cytosol)
   Genes: ERR1022344.contigs.RAST.CDS.2552 and (ERR1022344.contigs.RAST.CDS.2553 or ERR1022344.contigs.RAST.CDS.1955)

16. Polyglycerol-phosphate alpha-glucosyltransferase
   Prenol-45n teichoic acid + 45 UDPglucose <-> 45 H+ + Prenol-45n teichoic acid-glucose substituted + 45 UDP  (cytosol)

17. glucosamine-1-phosphate N-acetyltransferase, EC 2.3.1.157
   Acetyl-CoA + D-Glucosamine 1-phosphate -> N-Acetyl-D-glucosamine 1-phosphate + CoA + H+  (cytosol)
   Genes: (ERR1022344.contigs.RAST.CDS.2089 or ERR1022344.contigs.RAST.CDS.2733) and ERR1022344.contigs.RAST.CDS.2733

18. glutamine synthetase (uaaAgld), EC 6.3.1.2
   ATP + Ammonium + Undecaprenyl-diphospho-N-acetylmuramoyl-(N-acetylglucosamine)-L-alanyl-D-glutamyl-L-lysyl-D-alanyl-D-alanine -> ADP + H+ + phosphate + Undecaprenyl-diphospho-N-acetylmuramoyl-(N-acetylglucosamine)-L-alanyl-D-glutaminyl-L-lysyl-D-alanyl-D-alanine  (cytosol)
   Genes: ERR1022344.contigs.RAST.CDS.554

19. Hexadecanoyl(palmitoyl)-glycerol-3-phosphate O-acyltransferase
   Glycerol 3-phosphate + fa6coa,Iso-C16:0 CoA Isohexadecanoyl-CoA <-> 1-hexadecanoyl-sn-glycerol 3-phosphate + CoA  (cytosol)
   Genes: ERR1022344.contigs.RAST.CDS.1017 and (ERR1022344.contigs.RAST.CDS.2657 or ERR1022344.contigs.RAST.CDS.1469)

20. isoheptadecanoyl-UDP-glucosyltransferase (monoglucosyl)
   1,2-Diisoheptadecanoyl-sn-glycerol + UDPglucose <-> H+ + Monoglucosyl-1,2 diisoheptadecanoylglycerol + UDP  (cytosol)
   Genes: ERR1022344.contigs.RAST.CDS.2655

21. isoheptadecanoyl-UDP-glucosyltransferase (diglucosyl)
   Monoglucosyl-1,2 diisoheptadecanoylglycerol + UDPglucose <-> Diglucosyl-1,2 diisoheptadecanoylglycerol + H+ + UDP  (cytosol)
   Genes: ERR1022344.contigs.RAST.CDS.2655

22. isopentadecanoyl-UDP-glucosyltransferase (monoglucosyl)
   1,2-Diisopentadecanoyl-sn-glycerol + UDPglucose <-> H+ + Monoglucosyl-1,2 diisopentadecanoylglycerol + UDP  (cytosol)
   Genes: ERR1022344.contigs.RAST.CDS.2655

23. isopentadecanoyl-UDP-glucosyltransferase (diglucosyl)
   Monoglucosyl-1,2 diisopentadecanoylglycerol + UDPglucose <-> Diglucosyl-1,2 diisopentadecanoylglycerol + H+ + UDP  (cytosol)
   Genes: ERR1022344.contigs.RAST.CDS.2655

24. isotetradecanoyl-UDP-glucosyltransferase (monoglucosyl)
   1,2-Diisotetradecanoyl-sn-glycerol + UDPglucose <-> H+ + Monoglucosyl-1,2 diisotetradecanoylglycerol + UDP  (cytosol)
   Genes: ERR1022344.contigs.RAST.CDS.2655

25. isotetradecanoyl-UDP-glucosyltransferase (diglucosyl)
   Monoglucosyl-1,2 diisotetradecanoylglycerol + UDPglucose <-> Diglucosyl-1,2 diisotetradecanoylglycerol + H+ + UDP  (cytosol)
   Genes: ERR1022344.contigs.RAST.CDS.2655

26. isohexadecanoyl-UDP-glucosyltransferase (monoglucosyl)
   1,2-Diisohexadecanoyl-sn-glycerol + UDPglucose <-> H+ + Monoglucosyl-1,2 diisohexadecanoylglycerol + UDP  (cytosol)
   Genes: ERR1022344.contigs.RAST.CDS.2655

27. isohexadecanoyl-UDP-glucosyltransferase (diglucosyl)
   Monoglucosyl-1,2 diisohexadecanoylglycerol + UDPglucose <-> Diglucosyl-1,2 diisohexadecanoylglycerol + H+ + UDP  (cytosol)
   Genes: ERR1022344.contigs.RAST.CDS.2655

28. Myristoyl-UDP-glucosyltransferase monoglucosyl
   1,2-Diacyl-sn-glycerol (ditetradecanoyl, n-C14:0) + UDPglucose <-> H+ + Monoglucosyl-1,2 dimyristoylglycerol + UDP  (cytosol)
   Genes: ERR1022344.contigs.RAST.CDS.2655

29. Myristoyl-UDP-glucosyltransferase diglucosyl
   Monoglucosyl-1,2 dimyristoylglycerol + UDPglucose <-> Diglucosyl-1,2 dimyristoylglycerol + H+ + UDP  (cytosol)
   Genes: ERR1022344.contigs.RAST.CDS.2655

30. phosphoglucosamine mutase, EC 5.4.2.10
   D-Glucosamine 1-phosphate <-> D-Glucosamine 6-phosphate  (cytosol)
   Genes: ERR1022344.contigs.RAST.CDS.2544 or ERR1022344.contigs.RAST.CDS.371

31. Palmitoyl-UDP-glucosyltransferase monoglucosyl
   1,2-Diacyl-sn-glycerol (dihexadecanoyl, n-C16:0) + UDPglucose <-> H+ + Monoglucosyl-1,2 dipalmitoylglycerol + UDP  (cytosol)
   Genes: ERR1022344.contigs.RAST.CDS.2655

32. Palmitoyl-UDP-glucosyltransferase diglucosyl
   Monoglucosyl-1,2 dipalmitoylglycerol + UDPglucose <-> Diglucosyl-1,2 dipalmitoylglycerol + H+ + UDP  (cytosol)
   Genes: ERR1022344.contigs.RAST.CDS.2655

33. Stearoyl-glycerol-3-phosphate O-acyltransferase
   Glycerol 3-phosphate + Stearoyl-CoA (n-C18:0CoA) -> 1-octadecanoyl-sn-glycerol 3-phosphate + CoA  (cytosol)
   Genes: (ERR1022344.contigs.RAST.CDS.1469 or ERR1022344.contigs.RAST.CDS.2657) and ERR1022344.contigs.RAST.CDS.1017

34. Stearoyl-UDP-glucosyltransferase monoglucosyl
   1,2-Diacyl-sn-glycerol (dioctadecanoyl, n-C18:0) + UDPglucose -> H+ + Monoglucosyl-1,2 distearoylglycerol + UDP  (cytosol)
   Genes: ERR1022344.contigs.RAST.CDS.2655

35. Stearoyl-UDP-glucosyltransferase diglucosyl
   Monoglucosyl-1,2 distearoylglycerol + UDPglucose -> Diglucosyl-1,2 distearoylglycerol + H+ + UDP  (cytosol)
   Genes: ERR1022344.contigs.RAST.CDS.2655

36. Tetradecanoyl-CoA(myristoyl)-glycerol-3-phosphate O-acyltransferase
   Glycerol 3-phosphate + Tetradecanoyl-CoA (n-C14:0CoA) <-> 1-tetradecanoyl-sn-glycerol 3-phosphate + CoA  (cytosol)
   Genes: (ERR1022344.contigs.RAST.CDS.2657 or ERR1022344.contigs.RAST.CDS.1469) and ERR1022344.contigs.RAST.CDS.1017

37. DTDP-4-Dehydrorhamnose 3, 5-Epimerase, EC 5.1.3.13
   dTDP-4-dehydro-6-deoxy-alpha-D-glucose(2-) -> dTDP-4-dehydro-6-deoxy-L-mannose(2-)  (cytosol)
   Genes: ERR1022344.contigs.RAST.CDS.2551

38. Myristoyl-lipoteichoic acid synthesis n=24 unlinked D-alanine substituted
   24 D-alanine + 24 ATP + Myristoyllipoteichoic acid (n=24), linked, unsubstituted -> 24 AMP + 24 H2O + Myristoyllipoteichoic acid (n=24), linked, D-alanine substituted + 24 Diphosphate  (cytosol)
   Genes: ERR1022344.contigs.RAST.CDS.1142

39. Palmitoyl-lipoteichoic acid synthesis n=24 unlinked D-alanine substituted
   24 D-alanine + 24 ATP + Palmitoyllipoteichoic acid (n=24), linked, unsubstituted -> 24 AMP + 24 H2O + Palmitoyllipoteichoic acid (n=24), linked, D-alanine substituted + 24 Diphosphate  (cytosol)
   Genes: ERR1022344.contigs.RAST.CDS.1142

40. Stearoyl-lipoteichoic acid synthesis n=24 unlinked D-alanine substituted
   24 D-alanine + 24 ATP + Stearoyllipoteichoic acid (n=24), linked, unsubstituted -> 24 AMP + 24 H2O + 24 Diphosphate + Stearoyllipoteichoic acid (n=24), linked, D-alanine substituted  (cytosol)
   Genes: ERR1022344.contigs.RAST.CDS.1142

41. Anteisopentadecanoyl-lipoteichoic acid synthesis n=24 unlinked D-alanine substituted
   Anteisopentadecanoyllipoteichoic acid (n=24), linked, unsubstituted + 24 D-alanine + 24 ATP -> Anteisopentadecanoyllipoteichoic acid (n=24), linked, D-alanine substituted + 24 AMP + 24 H2O + 24 Diphosphate  (cytosol)
   Genes: ERR1022344.contigs.RAST.CDS.1142

42. Anteisoheptadecanoyl-lipoteichoic acid synthesis n=24 unlinked D-alanine substituted
   Anteisoheptadecanoyllipoteichoic acid (n=24), linked, unsubstituted + 24 D-alanine + 24 ATP -> Anteisoheptadecanoyllipoteichoic acid (n=24), linked, D-alanine substituted + 24 AMP + 24 H2O + 24 Diphosphate  (cytosol)
   Genes: ERR1022344.contigs.RAST.CDS.1142

43. Isotetradecanoyl-lipoteichoic acid synthesis n=24 unlinked D-alanine substituted
   24 D-alanine + 24 ATP + Isotetradecanoyllipoteichoic acid (n=24), linked, unsubstituted -> 24 AMP + 24 H2O + Isotetradecanoyllipoteichoic acid (n=24), linked, D-alanine substituted + 24 Diphosphate  (cytosol)
   Genes: ERR1022344.contigs.RAST.CDS.1142

44. Isopentadecanoyl-lipoteichoic acid synthesis n=24 unlinked D-alanine substituted
   24 D-alanine + 24 ATP + Isopentadecanoyllipoteichoic acid (n=24), linked, unsubstituted -> 24 AMP + 24 H2O + Isopentadecanoyllipoteichoic acid (n=24), linked, D-alanine substituted + 24 Diphosphate  (cytosol)
   Genes: ERR1022344.contigs.RAST.CDS.1142

45. Isohexadecanoyl-lipoteichoic acid synthesis n=24 unlinked D-alanine substituted
   24 D-alanine + 24 ATP + Isohexadecanoyllipoteichoic acid (n=24), linked, unsubstituted -> 24 AMP + 24 H2O + Isohexadecanoyllipoteichoic acid (n=24), linked, D-alanine substituted + 24 Diphosphate  (cytosol)
   Genes: ERR1022344.contigs.RAST.CDS.1142

46. Isoheptadecanoyl-lipoteichoic acid synthesis n=24 unlinked D-alanine substituted
   24 D-alanine + 24 ATP + Isoheptadecanoyllipoteichoic acid (n=24), linked, unsubstituted -> 24 AMP + 24 H2O + Isoheptadecanoyllipoteichoic acid (n=24), linked, D-alanine substituted + 24 Diphosphate  (cytosol)
   Genes: ERR1022344.contigs.RAST.CDS.1142

47. UDP-N-acetylenolpyruvoylglucosamine reductase, EC 1.1.1.158
   H+ + NADPH + UDP-N-acetyl-3-O-(1-carboxyvinyl)-D-glucosamine -> NADP+ + UDP-N-acetylmuramate  (cytosol)
   Genes: ERR1022344.contigs.RAST.CDS.1249

48. UDP-N-acetylmuramoyl-L-alanine synthetase, EC 6.3.2.8
   L-alanine + ATP + UDP-N-acetylmuramate -> ADP + H+ + phosphate + UDP-N-acetylmuramoyl-L-alanine  (cytosol)
   Genes: ERR1022344.contigs.RAST.CDS.2738

49. UDP-N-acetylmuramoyl-L-alanyl-D-glutamate synthetase, EC 6.3.2.9
   ATP + D-Glutamate + UDP-N-acetylmuramoyl-L-alanine -> ADP + H+ + phosphate + UDP-N-acetylmuramoyl-L-alanyl-D-glutamate  (cytosol)
   Genes: ERR1022344.contigs.RAST.CDS.1066

50. UDP-N-acetylmuramoyl-L-alanyl-D-glutamyl-meso-2,6-diaminopimelate synthetase, EC 6.3.2.13
   meso-2,6-Diaminoheptanedioate + ATP + UDP-N-acetylmuramoyl-L-alanyl-D-glutamate -> ADP + H+ + phosphate + UDP-N-acetylmuramoyl-L-alanyl-D-gamma-glutamyl-meso-2,6-diaminopimelate  (cytosol)
   Genes: ERR1022344.contigs.RAST.CDS.798 or ERR1022344.contigs.RAST.CDS.343

51. UDP-N-acetylmuramoyl-L-alanyl-D-glutamyl-meso-2,6-diaminopimeloyl-D-alanyl-D-alanine synthetase, EC 6.3.2.15
   D-Alanyl-D-alanine + ATP + UDP-N-acetylmuramoyl-L-alanyl-D-gamma-glutamyl-meso-2,6-diaminopimelate -> ADP + H+ + phosphate + UDP-N-acetylmuramoyl-L-alanyl-D-glutamyl-meso-2,6-diaminopimeloyl-D-alanyl-D-alanine  (cytosol)

52. Undecaprenyl diphosphate synthase, EC 2.5.1.31
   Farnesyl diphosphate + 8 Isopentenyl diphosphate -> 8 Diphosphate + Undecaprenyl diphosphate  (cytosol)
   Genes: ERR1022344.contigs.RAST.CDS.578

Genes: ERR1022344.contigs.RAST.CDS.1140, ERR1022344.contigs.RAST.CDS.1142, ERR1022344.contigs.RAST.CDS.1139, ERR1022344.contigs.RAST.CDS.2089, ERR1022344.contigs.RAST.CDS.2733, ERR1022344.contigs.RAST.CDS.554, ERR1022344.contigs.RAST.CDS.1017, ERR1022344.contigs.RAST.CDS.2657, ERR1022344.contigs.RAST.CDS.1469, ERR1022344.contigs.RAST.CDS.2655, ERR1022344.contigs.RAST.CDS.1067, ERR1022344.contigs.RAST.CDS.2767, ERR1022344.contigs.RAST.CDS.511, ERR1022344.contigs.RAST.CDS.211, ERR1022344.contigs.RAST.CDS.2544, ERR1022344.contigs.RAST.CDS.371, ERR1022344.contigs.RAST.CDS.2551, ERR1022344.contigs.RAST.CDS.2553, ERR1022344.contigs.RAST.CDS.1955, ERR1022344.contigs.RAST.CDS.2552, ERR1022344.contigs.RAST.CDS.798, ERR1022344.contigs.RAST.CDS.343, ERR1022344.contigs.RAST.CDS.1857, ERR1022344.contigs.RAST.CDS.1066, ERR1022344.contigs.RAST.CDS.2738, ERR1022344.contigs.RAST.CDS.1249, ERR1022344.contigs.RAST.CDS.2379, ERR1022344.contigs.RAST.CDS.1672, ERR1022344.contigs.RAST.CDS.578